Cholesterol metabolism in Aggregatibacter segnis ATCC 33393
Subsystem of AGORA2 Aggregatibacter segnis ATCC 33393, a genome-scale metabolic model of Aggregatibacter segnis ATCC 33393, version 2.01. It holds 4 reactions and 3 genes.

reaction | equation | compartment | EC | gene rule | PMID
DMATT: Dimethylallyltranstransferase | Dimethylallyl diphosphate + Isopentenyl diphosphate -> Geranyl diphosphate + Diphosphate | cytosol | 2.5.1.1 | ispA and unknown gene and ispB and unknown gene | -
GRTT: Geranyltranstransferase | Geranyl diphosphate + Isopentenyl diphosphate -> Farnesyl diphosphate + Diphosphate | cytosol | 2.5.1.10 | ispA and unknown gene and ispB and unknown gene | -
FRTT: Farnesyltranstransferase | Farnesyl diphosphate + Isopentenyl diphosphate -> 2-trans,6-trans,10-trans-geranylgeranyl diphosphate(3-) + Diphosphate | cytosol | 2.5.1.29 | ispB | -
FT: Farnesyltranstransferase (Trans, Trans, Cis-Geranylgeranyl Diphosphate-Generating) | Farnesyl diphosphate + Isopentenyl diphosphate -> Diphosphate + trans,trans,cis-Geranylgeranyl diphosphate | cytosol | 2.5.1.- | uppS | -

Genes: ispA, ispB, uppS